Steroid metabolism in Escherichia coli O104 H4 str 11 4632 C5
Subsystem of AGORA2 Escherichia coli O104 H4 str 11 4632 C5, a genome-scale metabolic model of Escherichia coli O104 H4 str 11 4632 C5, version 2.01. It holds 3 reactions and 5 genes.

1. 3alpha,7alpha,24-trihydroxy-5beta-cholestanoyl-CoA oxidoreductase (NAD)
   25(S)-trihydroxycoprostanoyl-CoA + NAD+ ⇌ 3a,7a-Dihydroxy-5b-24-oxocholestanoyl-CoA + H+ + NADH  (cytosol)
   Genes: EUOG_RS20160 or EUOG_RS03930

2. 11-Deoxycorticosterone ketol-isomerase
   11-deoxycorticosterone ⇌ 20-Hydroxy-3-oxopregn-4-en-21-al  (cytosol)
   Genes: WP_000724173.1 or EUOG_RS01665

3. 20Alpha-Hydroxycholesterol, Hydrogen-Donor:Oxygen Oxidoreductase (17-Alpha-Hydroxylating), EC 1.14.99.9
   20-hydroxycholesterol + H+ + NADPH + O2 → 17Alpha,20Alpha-Dihydroxycholesterol + H2O + NADP+  (cytosol)
   Genes: WP_000105636.1
   KEGG R04853